D-Glutamine and D-glutamate metabolism in Streptobacillus moniliformis
Subsystem of 34105.52 (emmamglass/PATHGENN), a genome-scale metabolic model of Streptobacillus moniliformis. It holds 3 reactions and 3 genes.
The model file names no subsystems; reactions are grouped by the subsystem or pathway that their identifiers have in BiGG, VMH, KEGG or MetaCyc, so a group may be only a fragment of its pathway.
Gene identifiers with a prefix, such as smf:Smon_0089, appear to be sequence matches in KEGG and can belong to other species.

reaction | equation | compartment | EC | gene rule | PMID
UDP-N-acetylmuramate:L-alanine ligase (ADP-forming) | ATP + L-Alanine + UDP-MurNAc -> UDP-N-acetylmuramoyl-L-alanine + ADP + Phosphate + H+ | cytosol | 6.3.2.8 | smf:Smon_0089 | -
UDP-N-acetylmuramoyl-L-alanine:D-glutamate ligase(ADP-forming) | UDP-N-acetylmuramoyl-L-alanine + ATP + D-Glutamate -> UDP-N-acetylmuramoyl-L-alanyl-D-glutamate + ADP + Phosphate + H+ | cytosol | 6.3.2.9 | smf:Smon_0027 | -
Glutamate Racemase | L-Glutamate <-> D-Glutamate | cytosol | 5.1.1.3 | smf:Smon_0638 | -